Pyruvate metabolism in an organism or community that the file does not name
Subsystem of MegaModel for ASV00588;seqs=31897;samples=216 from 1 members (ModelSEED/MicrobiomeNotebooks), a genome-scale metabolic model of an organism or community that the file does not name. It holds 11 reactions and 28 genes.
The model file names no subsystems; reactions are grouped by the subsystem or pathway that their identifiers have in BiGG, VMH, KEGG or MetaCyc, so a group may be only a fragment of its pathway.

1. acetate kinase (ACKr), EC 2.7.2.1
   Acetate + ATP <=> Acetyl phosphate + ADP  (cytosol)
   Genes: g.1364.peg.1074

2. phosphotransacetylase (PTAr), EC 2.3.1.8
   Acetyl-CoA + phosphate <=> Acetyl phosphate + CoA  (cytosol)
   Genes: g.1364.peg.2478 or g.1364.peg.870

3. S lactate acetaldehyde lyase formate forming (LACL)
   L-lactate => Acetaldehyde + Formate  (cytosol)
   Genes: g.1364.peg.1599 or g.1364.peg.1324 or g.1364.peg.1747

4. Lactaldehyde reductase (glycolaldehyde) (LCAR2)
   glycolaldehyde + H+ + NADH <=> 1,2-Ethanediol + NAD+  (cytosol)
   Genes: g.1364.peg.2024

5. D-Lactate Dehydrogenase (LDH_D), EC 1.1.1.28
   D-lactate + NAD+ <=> H+ + NADH + Pyruvate  (cytosol)

6. pyruvate formate lyase (PFL), EC 2.3.1.54
   CoA + Pyruvate => Acetyl-CoA + Formate  (cytosol)
   Genes: g.1364.peg.1894 or g.1364.peg.1900 or g.1364.peg.1348 or g.1364.peg.2348 or g.1364.peg.1716 or g.1364.peg.1546 or g.1364.peg.2096

7. Acetyl-CoA:carbon-dioxide ligase (ADP-forming) (ACCOACL), EC 6.4.1.2
   Carboxybiotin-carboxyl-carrier protein + Acetyl-CoA => Holocarboxylase (biotin covalent bound to Lys residue of apoC) + Malonyl-CoA  (cytosol)
   Genes: (g.1364.peg.1701 or g.1364.peg.1757) and g.1364.peg.1757

8. Pyruvate-flavodoxin oxidoreductase (EC 1.2.7.-) (POR4), EC 1.2.7.1
   Acetyl-CoA + CO2 + Reduced ferredoxin <=> CoA + Oxidized ferredoxin + H+ + Pyruvate  (cytosol)
   Genes: g.1364.peg.1942 or g.1364.peg.1997 or g.1364.peg.1605 or g.1364.peg.1077

9. L-Lactate dehydrogenase, irreversible (L_LACD)
   2 Ferricytochrome c + L-lactate => 2 Ferrocytochrome C + 2 H+ + Pyruvate  (cytosol)
   Genes: g.1364.peg.738 or g.1364.peg.1706 or g.1364.peg.140 or g.1364.peg.1888

10. Oxaloacetate Decarboxylase (OAADC), EC 1.1.1.38, 1.1.1.40, 4.1.1.-, 4.1.1.3
   H+ + Oxaloacetate => CO2 + Pyruvate  (cytosol)
   Genes: g.1364.peg.1786 or g.1364.peg.1170

11. Pyrophosphate:acetate phosphotransferase (PPIACPT)
   Acetate + Diphosphate => Acetyl phosphate + phosphate  (cytosol)
   Genes: g.1364.peg.1524 or g.1364.peg.742